One subsystem of Path2Models BMID000000140897, a genome-scale metabolic model of Staphylococcus aureus subsp. aureus USA300_FPR3757: 1 reaction and 1 gene.
The model assigns no subsystems; reactions are grouped by the KEGG pathway of their KEGG reaction, so a group may be only a fragment of its pathway. Arrows are two-way because the pipeline did not curate directions.

reaction | equation | compartment | EC | gene rule | PMID
FMNH2:NAD+ oxidoreductase | 2 H(+) + NADH(2-) + flavin mononucleotide <=> FMNH2 + NAD(+) | intracellular | 1.5.1.-, 1.5.1.29, 1.5.1.39, 1.5.1.41, 1.5.1.42 | SAUSA300_0340 | -

Subsystem: Biosynthesis of type II polyketide products